reduced_model_S38 (LewisLabUCSD/iCHO3K): GLYCOSYLPHOSPHATIDYLINOSITOL-ANCHOR BIOSYNTHESIS
Organism: an organism or community that the file does not name
5 reactions and 6 genes.

1. B mannosyltransferase, endoplasmic reticulum (BMTer)
   dolichyl phosphate d-mannose + (mannosyl),(phosphoethanolaminyl)-mannosyl-glucosylaminyl-acylphosphatidylinositol (b) => H+ + dolichyl phosphate(2-) + (dimannosyl),(phosphoethanolaminyl)-mannosyl-glucosylaminyl-acylphosphatidylinositol (h6)  (endoplasmic reticulum)
   Genes: Pigb or Alg3

2. H6 mannosyltransferase, endoplasmic reticulum (H6MTer)
   dolichyl phosphate d-mannose + (dimannosyl),(phosphoethanolaminyl)-mannosyl-glucosylaminyl-acylphosphatidylinositol (h6) => H+ + dolichyl phosphate(2-) + (trimannosyl),(phosphoethanolaminyl)-mannosyl-glucosaminyl-acylphosphatidylinositol (m4c)  (endoplasmic reticulum)
   Genes: Pigz

3. GlcN-acylPI mannosyltransferase, endoplasmic reticulum (GPIMTer)
   dolichyl phosphate d-mannose + glucosaminyl-acylphosphatidylinositol => H+ + dolichyl phosphate(2-) + mannosyl-glucosaminyl-acylphosphatidylinositiol (h2)  (endoplasmic reticulum)
   Genes: Pigm and Pigx

4. H2 mannosyltransferase, endoplasmic reticulum (H2MTer)
   dolichyl phosphate d-mannose + mannosyl-glucosaminyl-acylphosphatidylinositiol (h2) => H+ + dolichyl phosphate(2-) + dimannosyl-glucosaminyl-acylphosphatidylinositol (h3)  (endoplasmic reticulum)
   Genes: Pigv

5. H3 mannosyltransferase, endoplasmic reticulum (H3MTer)
   dolichyl phosphate d-mannose + dimannosyl-glucosaminyl-acylphosphatidylinositol (h3) => H+ + dolichyl phosphate(2-) + trimannosyl-glucosaminyl-acylphosphatidylinositol (h4)  (endoplasmic reticulum)
   Genes: Pigb

Genes: Pigb, Alg3, Pigm, Pigx, Pigv, Pigz